Thiamine metabolism in Homo sapiens
Subsystem of blankName (saracardoso/Metabolic_Models), a genome-scale metabolic model of Homo sapiens. It holds 6 reactions and 3 genes.

1. MAR08744
   H2O + thiamin-PP → H+ + Pi + thiamin-P  (mitochondria)
   Genes: NTPCR
   KEGG R00615; MetaNetX MNXR104756

2. MAR04204, EC 2.7.6.2
   ATP + thiamin → AMP + H+ + thiamin-PP  (cytosol)
   Genes: TPK1
   Rhea 11577, 11576; KEGG R00619; MetaNetX MNXR104886

3. MAR04206, EC 2.7.6.2
   ATP + thiamin-PP → ADP + thiamin-PPP  (cytosol)
   Genes: TPK1
   Rhea 11241, 11240; KEGG R00616; MetaNetX MNXR104888

4. MAR04207, EC 3.6.1.28
   H2O + thiamin-PPP → H+ + Pi + thiamin-PP  (cytosol)
   Genes: THTPA
   Rhea 11745, 11744; KEGG R00618; MetaNetX MNXR104825

5. MAR04208, EC 3.6.1.15
   H2O + thiamin-PP → H+ + Pi + thiamin-P  (cytosol)
   Genes: NTPCR
   KEGG R00615; MetaNetX MNXR104756

6. MAR08748
   H2O + thiamin-P → Pi + thiamin  (cytosol)
   KEGG R02135; MetaNetX MNXR104823 Closed in the default model.

Genes: TPK1, THTPA, NTPCR